CoA synthesis in Streptococcus agalactiae LADL 05 108a
Subsystem of AGORA2 Streptococcus agalactiae LADL 05 108a, a genome-scale metabolic model of Streptococcus agalactiae LADL 05 108a, version 2.01. It holds 11 reactions and 13 genes.

reaction | equation | compartment | EC | gene rule | PMID
ACPS1: acyl-carrier protein synthase | apoprotein + CoA -> acyl carrier protein + H+ + adenosine 3,5-bismonophosphate(4-) | cytosol | 2.7.8.7 | QZ37_RS07190 or (QZ37_RS07110 or WP_000448271.1) | -
PNTK: Pantothenate Kinase | ATP + (R)-Pantothenate -> D-4-Phosphopantothenate + ADP + H+ | cytosol | 2.7.1.33 | QZ37_RS04140 or QZ37_RS04140 | -
PPNCL3: Phosphopantothenate-Cysteine Ligase | D-4-Phosphopantothenate + ATP + L-cysteine -> N-((R)-4-Phosphopantothenoyl)-L-cysteine + AMP + H+ + Diphosphate | cytosol | 6.3.2.-, 6.3.2.5 | QZ37_RS04595 | -
PPCDC: Phosphopantothenoylcysteine Decarboxylase | N-((R)-4-Phosphopantothenoyl)-L-cysteine + H+ -> CO2 + Pantetheine 4-phosphate | cytosol | 4.1.1.36 | QZ37_RS04595 and (WP_000595817.1 or QZ37_RS04600) | -
PTPAT: Phosphopantetheine Adenylyltransferase (Ec 2.7.7.3) | ATP + H+ + Pantetheine 4-phosphate -> Dephospho-CoA + Diphosphate | cytosol | - | QZ37_RS02300 | -
DPCOAK: Dephospho Coenzyme A Kinase | ATP + Dephospho-CoA -> ADP + CoA + H+ | cytosol | 2.7.1.24 | WP_000930249.1 or QZ37_RS06310 | -
r0578: ATP:Pantothenate 4-Phosphotransferase | ATP + pantetheine <-> ADP + H+ + Pantetheine 4-phosphate | cytosol | 2.7.1.33 | QZ37_RS04140 | -
r0671: (R)-4-Phosphopantothenate:L-Cysteine Ligase Ec:6.3.2.5 | D-4-Phosphopantothenate + CTP + L-cysteine -> N-((R)-4-Phosphopantothenoyl)-L-cysteine + CMP + H+ + Diphosphate | cytosol | 6.3.2.5 | QZ37_RS04595 | -
2DHPL: 2 dehydropantoate formaldehyde lyase 3 methyl 2 oxobutanoate forming | 2-Dehydropantoate <-> 3-methyl-2-oxobutanoate + formaldehyde | cytosol | - | QZ37_RS00990 | -
MOHMT: 3-methyl-2-oxobutanoate hydroxymethyltransferase | 3-methyl-2-oxobutanoate + H2O + 5,10-Methylenetetrahydrofolate -> 2-Dehydropantoate + 5,6,7,8-Tetrahydrofolate | cytosol | 2.1.2.11 | QZ37_RS00990 | -
DPRr: 2 dehydropantoate 2 reductase | 2-Dehydropantoate + H+ + NADPH <-> NADP+ + (R)-Pantoate | cytosol | 1.1.1.169 | (WP_000960965.1 or QZ37_RS05655) or (QZ37_RS05655 or WP_000960965.1) | -

Genes: QZ37_RS00990, QZ37_RS07190, QZ37_RS07110, WP_000448271.1, WP_000930249.1, QZ37_RS06310, WP_000960965.1, QZ37_RS05655, QZ37_RS04140, QZ37_RS04595, WP_000595817.1, QZ37_RS04600, QZ37_RS02300